Sphingolipid metabolism in Francisella tularensis
Subsystem of 263.91 (emmamglass/PATHGENN), a genome-scale metabolic model of Francisella tularensis. It holds 5 reactions and 4 genes.
The model file names no subsystems; reactions are grouped by the subsystem or pathway that their identifiers have in BiGG, VMH, KEGG or MetaCyc, so a group may be only a fragment of its pathway.
The model names genes by KEGG entries, such as ftl:FTL_1728. These are probably homologs, not this organism's own genes.

reaction | equation | compartment | EC | gene rule | PMID
3-sn-phosphatidate phosphohydrolase | Sphingosine 1-phosphate + H2O → Sphingoid + Phosphate | cytosol | 3.1.3.-, 3.1.3.4 | ftl:FTL_1728 | -
Sphingoid Base-Phosphate Phosphatase (Sphinganine 1-Phosphatase), Endoplasmic Reticulum | Sphinganine 1-phosphate + H2O → Sphinganine + Phosphate | cytosol | 3.1.3.-, 3.1.3.4 | ftl:FTL_1728 | -
3-sn-phosphatidate phosphohydrolase | Ceramide phosphate + H2O ⇌ Ceramide + Phosphate | cytosol | 3.1.3.-, 3.1.3.4 | ftl:FTL_1728 | -
Sulfatide sulfohydrolase | Sulfatide + H2O ⇌ Sulfate + H+ + Cerebroside | cytosol | 3.1.6.1, 3.1.6.8 | vir:X953_15095 or gms:SOIL9_64410 | -
Acylneuraminyl hydrolase | Cerebroside + 5-acetamido-3,5-dideoxy-D-glycero-beta-D-galacto-non-2-ulopyranosonate ⇌ GM4 + H2O | cytosol | 3.2.1.18 | roo:G5S37_06950 | -